bin_024 (David-Lee86/min-com-choc): glucose degradation (oxidative)
Organism: an organism or community that the file does not name
5 reactions and 14 genes.

1. D-Glucono-1,5-lactone lactonohydrolase
   D-glucono-1,5-lactone + H2O -> H+ + D-gluconate  (cytosol)
   Genes: (bin_024_contig22_6697_7917_-) or (bin_024_contig87_55281_56225_-)

2. 2-ketogluconate reductase
   D-gluconate + an oxidized electron carrier -> 2-keto-D-gluconate + a reduced two electron carrier  (cytosol)
   Genes: (bin_024_contig64_26187_27539_-) or (bin_024_contig64_25762_26139_-) or (bin_024_contig64_27552_28277_-)

3. ATP:2-dehydro-D-gluconate 6-phosphate
   2-keto-D-gluconate + ATP -> H+ + 2-dehydro-6-phospho-D-gluconate + ADP  (cytosol)

4. 6-Phospho-2-dehydro-D-gluconate:NAD+ 2-oxidoreductase
   2-dehydro-6-phospho-D-gluconate + NAD(P)H + H+ -> D-gluconate 6-phosphate + NAD(P)+  (cytosol)

5. D-glucose:ubiquinone oxidoreductase
   a ubiquinone [cytosol] + D-glucopyranose [extracellular] -> a ubiquinol [cytosol] + D-glucono-1,5-lactone [extracellular]
   Genes: (bin_024_contig59_14562_16982_+) or (bin_024_contig92_2158_4416_+) or (bin_024_contig87_40795_40953_-) or (bin_024_contig1_57215_59170_-) or (bin_024_contig87_39549_39959_-) or (bin_024_contig75_42261_43541_-) or (bin_024_contig92_4499_4630_+) or (bin_024_contig1_56852_57013_-) or (bin_024_contig87_41007_41612_-)